Inorganic Ion Transport and Metabolism in Winmispira thermophila DSM 6578
Subsystem of KBase model GCF_000184345.1, a genome-scale metabolic model of Winmispira thermophila DSM 6578. It holds 6 reactions and 10 genes.
The model file names no subsystems; reactions are grouped by the subsystem or pathway that their identifiers have in BiGG, VMH, KEGG or MetaCyc, so a group may be only a fragment of its pathway.

1. Cadmium-translocating P-type ATPase, EC 3.6.3.3, 3.6.3.46, 3.A.3.-.-
   H2O [cytosol] + ATP [cytosol] + Cd2+ [cytosol] → ADP [cytosol] + Phosphate [cytosol] + H+ [cytosol] + Cd2+ [extracellular space]
   Genes: SPITH_RS03990 and SPITH_RS03685

2. iron (II) transport via ABC system
   H2O [cytosol] + ATP [cytosol] + Fe2+ [extracellular space] → ADP [cytosol] + Phosphate [cytosol] + H+ [cytosol] + Fe2+ [cytosol]
   Genes: SPITH_RS03295

3. phosphate-transporting ATPase, EC 3.6.3.27, 3.A.1.7.-, 7.3.2.1
   H2O [cytosol] + ATP [cytosol] + Phosphate [extracellular space] ⇌ ADP [cytosol] + 2 Phosphate [cytosol] + H+ [cytosol]
   Genes: SPITH_RS02800 and SPITH_RS02810 and SPITH_RS02805 and SPITH_RS02795

4. zinc transport via ABC system, EC 3.A.1.15.-, 7.2.2.s
   H2O [cytosol] + ATP [cytosol] + Zn2+ [extracellular space] → ADP [cytosol] + Phosphate [cytosol] + Zn2+ [cytosol] + H+ [cytosol]
   Genes: SPITH_RS03255 and SPITH_RS03260 and SPITH_RS03265

5. ATP phosphohydrolase (ferric-ion-transporting), EC 3.6.3.30, 7.2.2.e
   H2O [cytosol] + ATP [cytosol] + fe3 [extracellular space] → ADP [cytosol] + Phosphate [cytosol] + H+ [cytosol] + fe3 [cytosol]

6. Mercury (Hg+2) ABC transporter
   H2O [cytosol] + ATP [cytosol] + Hg2+ [cytosol] → ADP [cytosol] + Phosphate [cytosol] + H+ [cytosol] + Hg2+ [extracellular space]
   Genes: SPITH_RS03990 and SPITH_RS03685